A KEGG organism pathway
Organism: Salmonella enterica subsp. enterica serovar Javiana (Prokaryotes > Bacteria > Enterobacteria > Salmonella)
Projected from a reference pathway through KEGG orthologs, so not all of it need apply to this organism.

## Reactions
  3-Hydroxyanthranilate => Cinnavalininate. 2 3-Hydroxyanthranilate + 4 Oxygen <=> Cinnavalininate + 2 Superoxide + 2 Hydrogen peroxide + 2 H+ (R02670, EC 1.11.1.21, 1.11.1.6). Catalysed by catalase: katE (CFSAN001992_05005); catalase-peroxidase: CFSAN001992_13150.
  Indolepyruvate => Indole-3-acetaldehyde. Indolepyruvate <=> Indole-3-acetaldehyde + CO2 (R01974, EC 4.1.1.74). Catalysed by indolepyruvate decarboxylase: CFSAN001992_21525.
  2-Oxoadipate => Glutaryl-CoA. 2-Oxoadipate + CoA + NAD+ <=> Glutaryl-CoA + CO2 + NADH + H+ (R01933, EC 1.2.1.-). Catalysed by dihydrolipoyl dehydrogenase: CFSAN001992_10220; 2-oxoglutarate dehydrogenase E2 component (dihydrolipoamide succinyltransferase): CFSAN001992_07705.
  Crotonoyl-CoA => (S)-3-Hydroxybutanoyl-CoA. (S)-3-Hydroxybutanoyl-CoA <=> Crotonoyl-CoA + H2O (R03026, EC 4.2.1.17). Catalysed by 3-hydroxyacyl-CoA dehydrogenase / enoyl-CoA hydratase / 3-hydroxybutyryl-CoA epimerase: fadJ (CFSAN001992_21645); 3-hydroxyacyl-CoA dehydrogenase / enoyl-CoA hydratase / 3-hydroxybutyryl-CoA epimerase / enoyl-CoA isomerase: fadB (CFSAN001992_13770).
  (S)-3-Hydroxybutanoyl-CoA => Acetoacetyl-CoA. (S)-3-Hydroxybutanoyl-CoA + NAD+ <=> Acetoacetyl-CoA + NADH + H+ (R01975, EC 1.1.1.35). Catalysed by 3-hydroxyacyl-CoA dehydrogenase / enoyl-CoA hydratase / 3-hydroxybutyryl-CoA epimerase: fadJ; 3-hydroxyacyl-CoA dehydrogenase / enoyl-CoA hydratase / 3-hydroxybutyryl-CoA epimerase / enoyl-CoA isomerase: fadB.
  Acetoacetyl-CoA => Acetyl-CoA. 2 Acetyl-CoA <=> CoA + Acetoacetyl-CoA (R00238, EC 2.3.1.9). Catalysed by acetyl-CoA C-acetyltransferase: CFSAN001992_18475.

This pathway is Tryptophan metabolism - Salmonella enterica subsp. enterica serovar Javiana.
KEGG pathway senj00380
Class: Metabolism > Amino acid metabolism
